Cardiolipin Biosynthesis CL(i-12:0/i-17:0/21:0/i-22:0) (PW473416)

Organism: Homo sapiens
Category: Metabolic

Summary:
Cardiolipin (CL) is an important component of the inner mitochondrial membrane where it constitutes about 20% of the total lipid composition. It is essential for the optimal function of numerous enzymes that are involved in mitochondrial energy metabolism (Wikipedia). Cardiolipin biosynthesis occurs mainly in the mitochondria, but there also exists an alternative synthesis route for CDP-diacylglycerol that takes place in the endoplasmic reticulum. This second route may supplement this pathway. All membrane-localized enzymes are coloured dark green in the image. First, dihydroxyacetone phosphate (or glycerone phosphate) from glycolysis is used by the cytosolic enzyme glycerol-3-phosphate dehydrogenase [NAD(+)] to synthesize sn-glycerol 3-phosphate. Second, the mitochondrial outer membrane enzyme glycerol-3-phosphate acyltransferase esterifies an acyl-group to the sn-1 position of sn-glycerol 3-phosphate to form 1-acyl-sn-glycerol 3-phosphate (lysophosphatidic acid or LPA). Third, the enzyme 1-acyl-sn-glycerol-3-phosphate acyltransferase converts LPA into phosphatidic acid (PA or 1,2-diacyl-sn-glycerol 3-phosphate) by esterifying an acyl-group to the sn-2 position of the glycerol backbone. PA is then transferred to the inner mitochondrial membrane to continue cardiolipin synthesis. Fourth, magnesium-dependent phosphatidate cytidylyltransferase catalyzes the conversion of PA into CDP-diacylglycerol. Fifth, CDP-diacylglycerol--glycerol-3-phosphate 3-phosphatidyltransferase synthesizes phosphatidylglycerophosphate (PGP). Sixth, phosphatidylglycerophosphatase and protein-tyrosine phosphatase dephosphorylates PGP to form phosphatidylglycerol (PG). Last, cardiolipin synthase catalyzes the synthesis of cardiolipin by transferring a phosphatidyl group from a second CDP-diacylglycerol to PG. It requires a divalent metal cation cofactor.

Reactions among these elements:
1. Dihydroxyacetone phosphate + NADH => Glycerol 3-phosphate + NAD; catalyst: Glycerol-3-phosphate dehydrogenase [NAD(+)], cytoplasmic (GPD1)
2. Isododecanoyl-CoA + Glycerol 3-phosphate => Coenzyme A + LysoPA(i-12:0/0:0); catalyst: Glycerol-3-phosphate acyltransferase (GPAM)
3. LysoPA(i-12:0/0:0) + Isoheptadecanoyl-CoA => PA(i-12:0/i-17:0) + Coenzyme A; catalyst: 1-Acyl-sn-glycerol-3-phosphate acyltransferase epsilon (AGPAT5)
4. Cytidine triphosphate + PA(i-12:0/i-17:0) => Pyrophosphate + CDP-DG(i-12:0/i-17:0); catalyst: Phosphatidate cytidylyltransferase 2 (CDS2)
5. CDP-DG(i-12:0/i-17:0) + Glycerol 3-phosphate => PGP(i-12:0/i-17:0) + Cytidine monophosphate; catalyst: CDP-diacylglycerol--glycerol-3-phosphate 3-phosphatidyltransferase, mitochondrial (PGS1)

Proteins:
Glycerol-3-phosphate dehydrogenase [NAD(+)], cytoplasmic (GPD1, P21695); 1-Acyl-sn-glycerol-3-phosphate acyltransferase epsilon (AGPAT5, Q9NUQ2); Phosphatidate cytidylyltransferase 2 (CDS2, O95674); CDP-diacylglycerol--glycerol-3-phosphate 3-phosphatidyltransferase, mitochondrial (PGS1, Q32NB8); Phosphatidylglycerophosphatase and protein-tyrosine phosphatase 1 (PTPMT1, Q8WUK0); Cardiolipin synthase (CRLS1, Q9UJA2); Glycerol-3-phosphate acyltransferase

Genes in the diagram:
GPAM

Metabolites:
CDP-DG(i-12:0/i-17:0); Coenzyme A; Cytidine monophosphate; Cytidine triphosphate; Dihydroxyacetone phosphate; Glycerol 3-phosphate; Hydrogen Ion; Isododecanoyl-CoA; Isoheptadecanoyl-CoA; LysoPA(i-12:0/0:0); NAD; NADH; PA(i-12:0/i-17:0); PG(16:0/16:0); PGP(i-12:0/i-17:0); Phosphate; Pyrophosphate; Water

References:
PMID 16678169, PMID 21173190, PMID 22409430, PMID 18238778, PMID 16460752